Reactions with no subsystem in Corynebacterium glutamicum ATCC 13032 (part 4 of 4)
Subsystem of iCG875 (xueliang20/MPECMM), a genome-scale metabolic model of Corynebacterium glutamicum ATCC 13032. It holds 1687 reactions and 863 genes.

1240. COBALT2t3pp
   h_e + cobalt2_c => h_c + cobalt2_e  (cytosol)

1241. COBALT2tpp
   cobalt2_e => cobalt2_c  (cytosol)
   Genes: Cgl1434

1242. FE3abcpp
   atp_c + h2o_c + fe3_e => h_c + adp_c + pi_c + fe3_c  (cytosol)
   Genes: (Cgl0336 and Cgl0036 and Cgl0038) or (Cgl0389 and Cgl0390 and Cgl0391)

1243. Kabcpp
   atp_c + h2o_c + k_e => h_c + adp_c + pi_c + k_c  (cytosol)
   Genes: Cgl0777 or Cgl2784 or Cgl1141 or Cgl2887 or Cgl1509

1244. MG2uabcpp
   atp_c + h2o_c + mg2_e => h_c + adp_c + pi_c + mg2_c  (cytosol)

1245. NI2uabcpp
   atp_c + h2o_c + ni2_e => h_c + adp_c + pi_c + ni2_c  (cytosol)

1246. NI2abcpp
   atp_c + h2o_c + ni2_c => h_c + adp_c + pi_c + ni2_e  (cytosol)

1247. NI2tpp
   ni2_e => ni2_c  (cytosol)

1248. NI2t3pp
   h_e + ni2_c => h_c + ni2_e  (cytosol)

1249. PPTHpp
   h2o_c + ppt_c => pi_c + h2_c  (cytosol)
   Genes: Cgl2457

1250. ZN2abcpp
   atp_c + h2o_c + zn2_c => h_c + adp_c + pi_c + zn2_e  (cytosol)
   Genes: (Cgl0027 and Cgl0028 and Cgl0029) or (Cgl2628 and Cgl2629 and Cgl2630)

1251. ZN2tpp
   zn2_e => zn2_c  (cytosol)

1252. ZN2t4
   h_e + k_e + zn2_c => h_c + k_c + zn2_e  (cytosol)

1253. ZNabcpp
   atp_c + h2o_c + zn2_e => h_c + adp_c + pi_c + zn2_c  (cytosol)

1254. M_3NTD2pp
   h2o_c + M_3ump_c => pi_c + uri_c  (cytosol)

1255. M_3NTD4pp
   h2o_c + M_3cmp_c => pi_c + cytd_c  (cytosol)

1256. M_3NTD7pp
   h2o_c + M_3amp_c => pi_c + adn_c  (cytosol)

1257. M_3NTD9pp
   h2o_c + M_3gmp_c => pi_c + gsn_c  (cytosol)

1258. ADPRDP
   h2o_c + adprib_c => 2 h_c + amp_c + r5p_c  (cytosol)
   Genes: Cgl1418

1259. R5Ptex
   r5p_e <=> r5p_c  (cytosol)
   Genes: Cgl0952 or Cgl0953

1260. R5PP
   h2o_c + r5p_c => pi_c + rib_D_c  (cytosol)

1261. AP5AH
   h2o_c + ap5a_c => atp_c + 2 h_c + adp_c  (cytosol)
   Genes: Cgl1714

1262. SHKK
   atp_c + skm_c => h_c + adp_c + skm5p_c  (cytosol)
   Genes: Cgl1622

1263. PNTK
   atp_c + pnto_R_c => h_c + adp_c + M_4ppan_c  (cytosol)
   Genes: Cgl0995

1264. ADNCYC
   atp_c => ppi_c + camp_c  (cytosol)
   Genes: Cgl0311

1265. PDE1
   h2o_c + camp_c => h_c + amp_c  (cytosol)

1266. HISTRS
   atp_c + his_L_c + trnahis_c => amp_c + ppi_c + histrna_c  (cytosol)
   Genes: cg1885 and cgtRNA_3576

1267. ILETRS
   atp_c + trnaile_c + ile_L_c => amp_c + ppi_c + iletrna_c  (cytosol)
   Genes: (Cgl2148 and cgtRNA_3528) or cgtRNA_2531

1268. LEUTRS
   atp_c + leu_L_c + trnaleu_c => amp_c + ppi_c + leutrna_c  (cytosol)
   Genes: (Cgl3018 and cgtRNA_3533) or cgtRNA_3551 or cgtRNA_3558 or cgtRNA_3560 or cgtRNA_3561 or cgtRNA_3579

1269. LIPATPT
   atp_c + lipoate_c => ppi_c + lipoamp_c  (cytosol)
   Genes: Cgl1074

1270. LIPAMPL
   lipoamp_c => amp_c + lipopb_c  (cytosol)
   Genes: Cgl1074

1271. UAMAGS
   atp_c + uama_c + glu_D_c => h_c + adp_c + pi_c + uamag_c  (cytosol)
   Genes: Cgl2160

1272. UAAGDS
   atp_c + M_26dap_M_c + uamag_c => h_c + adp_c + pi_c + ugmd_c  (cytosol)
   Genes: Cgl2163

1273. UGMDDS
   atp_c + alaala_c + ugmd_c => h_c + adp_c + pi_c + ugmda_c  (cytosol)
   Genes: Cgl2162

1274. PYDAMK
   atp_c + pydam_c => h_c + adp_c + pyam5p_c  (cytosol)
   Genes: Cgl0913 or Cgl3079 or Cgl3072

1275. PYDXK
   atp_c + pydx_c => h_c + adp_c + pydx5p_c  (cytosol)
   Genes: Cgl0913 or Cgl3079 or Cgl3072

1276. ALATA_L2
   ala_L_c + pydx5p_c => pyr_c + pyam5p_c  (cytosol)
   Genes: Cgl0996

1277. PYDXPP
   h2o_c + pydx5p_c => pi_c + pydx_c  (cytosol)

1278. PYDXNK
   atp_c + pydxn_c => h_c + adp_c + pdx5p_c  (cytosol)
   Genes: Cgl0913 or Cgl3079 or Cgl3072

1279. PDXPP
   h2o_c + pdx5p_c => pi_c + pydxn_c  (cytosol)

1280. PFK_2
   atp_c + tag6p_D_c => h_c + adp_c + tagdp_D_c  (cytosol)
   Genes: Cgl1250

1281. FRUK
   atp_c + f1p_c => h_c + adp_c + fdp_c  (cytosol)
   Genes: Cgl1932 or Cgl1935

1282. PHETRS
   atp_c + phe_L_c + trnaphe_c => amp_c + ppi_c + phetrna_c  (cytosol)
   Genes: Cgl1389 and Cgl1390 and cgtRNA_3581

1283. TMPK
   atp_c + thmmp_c => adp_c + thmpp_c  (cytosol)
   Genes: Cgl1323

1284. TDP
   h2o_c + thmpp_c => h_c + pi_c + thmmp_c  (cytosol)
   Genes: Cgl0763

1285. THMP
   h2o_c + thmmp_c => pi_c + thm_c  (cytosol)
   Genes: Cgl2457 or Cgl0763

1286. TMN
   h2o_c + thm_c => h_c + M_4mhetz_c + M_4ahmmp_c  (cytosol)

1287. HMPK2
   ctp_c + M_4ahmmp_c => h_c + cdp_c + M_4ampm_c  (cytosol)

1288. RNDR3b
   cdp_c + grxrd_c => h2o_c + dcdp_c + grxox_c  (cytosol)
   Genes: Cgl2530

1289. GP4GH
   h2o_c + gp4g_c => 2 h_c + 2 gdp_c  (cytosol)
   Genes: Cgl1002 and Cgl1003

1290. NTD10
   h2o_c + xmp_c => pi_c + xtsn_c  (cytosol)
   Genes: Cgl0023 or Cgl0328 or Cgl2256

1291. XTSNH
   h2o_c + xtsn_c => rib_D_c + xan_c  (cytosol)
   Genes: Cgl2835 or Cgl1391 or Cgl1178 or Cgl2793

1292. XANtpp
   xan_e <=> xan_c  (cytosol)

1293. NTD11
   h2o_c + imp_c => pi_c + ins_c  (cytosol)
   Genes: Cgl0023 or Cgl0328 or Cgl2256

1294. NTD12
   h2o_c + dimp_c => pi_c + din_c  (cytosol)
   Genes: Cgl0023 or Cgl0328 or Cgl2256

1295. DINStex
   din_e <=> din_c  (cytosol)

1296. NTD6
   h2o_c + damp_c => pi_c + dad_2_c  (cytosol)
   Genes: Cgl0023 or Cgl0328 or Cgl2256

1297. DADNtex
   dad_2_e <=> dad_2_c  (cytosol)

1298. NTPP10
   h2o_c + ditp_c => h_c + ppi_c + dimp_c  (cytosol)
   Genes: Cgl2500

1299. DIMPtex
   dimp_e <=> dimp_c  (cytosol)

1300. NTPP11
   h2o_c + xtp_c => h_c + ppi_c + xmp_c  (cytosol)
   Genes: Cgl2500

1301. NTPP5
   h2o_c + datp_c => h_c + damp_c + ppi_c  (cytosol)
   Genes: Cgl2500

1302. DAMPtex
   damp_e <=> damp_c  (cytosol)

1303. NTP1
   atp_c + h2o_c => h_c + adp_c + pi_c  (cytosol)

1304. NTP10
   h2o_c + itp_c => h_c + pi_c + idp_c  (cytosol)

1305. NTP11
   h2o_c + ditp_c => h_c + pi_c + didp_c  (cytosol)

1306. NTP12
   h2o_c + xtp_c => h_c + pi_c + xdp_c  (cytosol)

1307. NTP3
   h2o_c + gtp_c => h_c + pi_c + gdp_c  (cytosol)

1308. NTP5
   h2o_c + ctp_c => h_c + pi_c + cdp_c  (cytosol)

1309. NTPP2
   h2o_c + gtp_c => h_c + ppi_c + gmp_c  (cytosol)
   Genes: Cgl2500

1310. NTPP6
   atp_c + h2o_c => h_c + amp_c + ppi_c  (cytosol)
   Genes: Cgl2500

1311. NTPP7
   h2o_c + dttp_c => h_c + ppi_c + dtmp_c  (cytosol)
   Genes: Cgl0705 or Cgl2500

1312. DTMPtex
   dtmp_e <=> dtmp_c  (cytosol)

1313. NTPP8
   h2o_c + utp_c => h_c + ppi_c + ump_c  (cytosol)
   Genes: Cgl0705 or Cgl2500

1314. ADOCBLabcpp
   atp_c + h2o_c + adocbl_e => h_c + adp_c + pi_c + adocbl_c  (cytosol)
   Genes: Cgl0501 or Cgl0502 or Cgl0666 or Cgl0667 or Cgl0668

1315. ALAabcpp
   atp_c + h2o_c + ala_L_e => h_c + adp_c + pi_c + ala_L_c  (cytosol)
   Genes: Cgl0470 or Cgl0206 or Cgl0933 or Cgl3082 or Cgl3083

1316. ALAtex
   ala_L_e <=> ala_L_c  (cytosol)

1317. ALAALAabcpp
   atp_c + h2o_c + alaala_e => h_c + adp_c + pi_c + alaala_c  (cytosol)

1318. ALAALAtex
   alaala_e <=> alaala_c  (cytosol)

1319. ALAALAD
   h2o_c + alaala_c => 2 ala_D_c  (cytosol)

1320. ASNabcpp
   atp_c + h2o_c + asn_L_e => h_c + adp_c + pi_c + asn_L_c  (cytosol)

1321. ASPabcpp
   atp_c + h2o_c + asp_L_e => h_c + adp_c + pi_c + asp_L_c  (cytosol)

1322. ASPO3
   asp_L_c + q8_c => h_c + q8h2_c + iasp_c  (cytosol)

1323. CGLYabcpp
   atp_c + h2o_c + cgly_e => h_c + adp_c + pi_c + cgly_c  (cytosol)

1324. CGLYtex
   cgly_e <=> cgly_c  (cytosol)

1325. CRNabcpp
   atp_c + h2o_c + crn_e => h_c + adp_c + pi_c + crn_c  (cytosol)

1326. CRNDabcpp
   atp_c + h2o_c + crn_D_e => h_c + adp_c + pi_c + crn_D_c  (cytosol)

1327. CRNt8pp
   crn_D_c + crn_e => crn_c + crn_D_e  (cytosol)

1328. CTBTabcpp
   atp_c + h2o_c + ctbt_e => h_c + adp_c + pi_c + ctbt_c  (cytosol)

1329. CYSabc2pp
   atp_c + h2o_c + cys_L_c => h_c + adp_c + pi_c + cys_L_e  (cytosol)

1330. CYSabcpp
   atp_c + h2o_c + cys_L_e => h_c + adp_c + pi_c + cys_L_c  (cytosol)

1331. CYStpp
   cys_L_c => cys_L_e  (cytosol)

1332. BTS2
   dtbt_c + cys_L_c => 2 h_c + ala_L_c + btn_c  (cytosol)

1333. ICYSDS
   cys_L_c + iscs_c => ala_L_c + iscssh_c  (cytosol)
   Genes: Cgl1067 or Cgl1232

1334. SCYSDS
   cys_L_c + sufse_c => ala_L_c + sufsesh_c  (cytosol)

1335. THZPSN
   atp_c + cys_L_c + dxyl5p_c + tyr_L_c => h_c + h2o_c + co2_c + amp_c + ala_L_c + ppi_c + M_4mpetz_c + M_4hba_c  (cytosol)

1336. DAPabcpp
   atp_c + h2o_c + M_26dap_M_e => h_c + adp_c + pi_c + M_26dap_M_c  (cytosol)

1337. M_26DAHtex
   M_26dap_M_e <=> M_26dap_M_c  (cytosol)

1338. GLNabcpp
   atp_c + h2o_c + gln_L_e => h_c + adp_c + pi_c + gln_L_c  (cytosol)

1339. ANS
   chor_c + gln_L_c => h_c + pyr_c + glu_L_c + anth_c  (cytosol)
   Genes: Cgl3029 or Cgl3031

1340. ANPRT
   prpp_c + anth_c => ppi_c + pran_c  (cytosol)
   Genes: Cgl3032

1341. PRAIi
   pran_c => M_2cpr5p_c  (cytosol)
   Genes: Cgl2096 or Cgl3033

1342. INPSHE
   M_2cpr5p_c => h2o_c + co2_c + M_3ig3p_c  (cytosol)
   Genes: Cgl2091 or Cgl3033

1343. TRPS3
   M_3ig3p_c => g3p_c + indole_c  (cytosol)
   Genes: Cgl3034 and Cgl3035

1344. HISabcpp
   atp_c + h2o_c + his_L_e => h_c + adp_c + pi_c + his_L_c  (cytosol)

1345. ILEabcpp
   atp_c + h2o_c + ile_L_e => h_c + adp_c + pi_c + ile_L_c  (cytosol)
   Genes: Cgl2250 or Cgl2132

1346. LEUabcpp
   atp_c + h2o_c + leu_L_e => h_c + adp_c + pi_c + leu_L_c  (cytosol)
   Genes: Cgl2250 or Cgl2132

1347. NMNt7pp
   h2o_c + nmn_e => h_c + r5p_c + ncam_c  (cytosol)

1348. PA120abcpp
   atp_c + h2o_c + pa120_c => h_c + adp_c + pi_c + pa120_e  (cytosol)
   Genes: (Cgl1221 and Cgl1222 and Cgl1223) or (Cgl1458 and Cgl1459 and Cgl1460 and Cgl1461)

1349. PAPA120pp
   h2o_e + pa120_e => pi_e + M_12dgr120_e  (cytosol)

1350. M_12DGR120tipp
   M_12dgr120_e => M_12dgr120_c  (cytosol)

1351. DAGK120
   atp_c + M_12dgr120_c => h_c + adp_c + pa120_c  (cytosol)

1352. PGPP120pp
   h2o_e + pgp120_e <=> pi_e + pg120_e  (cytosol)

1353. PGP120abcpp
   atp_c + h2o_c + pgp120_c => h_c + adp_c + pi_c + pgp120_e  (cytosol)
   Genes: (Cgl1221 and Cgl1222 and Cgl1223) or (Cgl1458 and Cgl1459 and Cgl1460 and Cgl1461)

1354. PGP140abcpp
   atp_c + h2o_c + pgp140_c => h_c + adp_c + pi_c + pgp140_e  (cytosol)
   Genes: (Cgl1221 and Cgl1222 and Cgl1223) or (Cgl1458 and Cgl1459 and Cgl1460 and Cgl1461)

1355. PGPP140p
   h2o_e + pgp140_e => pi_e + pg140_e  (cytosol)

1356. CLPNS140pp
   2 pg140_e <=> glyc_e + clpn140_e  (cytosol)

1357. CLPNS160pp
   2 pg160_e <=> glyc_e + clpn160_e  (cytosol)

1358. CLPNS161pp
   2 pg161_e <=> glyc_e + clpn161_e  (cytosol)

1359. CLPNS180pp
   2 pg180_e <=> glyc_e + clpn180_e  (cytosol)

1360. CLPNS181pp
   2 pg181_e <=> glyc_e + clpn181_e  (cytosol)

1361. CLPNH181pp
   h2o_e + clpn181_e => h_e + pa181_e + pg181_e  (cytosol)

1362. SKMt2pp
   h_e + skm_e => h_c + skm_c  (cytosol)

1363. SPMDt3pp
   h_e + spmd_c => h_c + spmd_e  (cytosol)

1364. SPMDabcpp
   atp_c + h2o_c + spmd_e => h_c + adp_c + pi_c + spmd_c  (cytosol)
   Genes: Cgl0426 and Cgl0427 and Cgl0428

1365. SPMDAT2
   accoa_c + spmd_c => h_c + coa_c + n8aspmd_c  (cytosol)
   Genes: Cgl0120 or Cgl0178 or Cgl0536 or Cgl0569 or Cgl1035 or Cgl2739

1366. XANt2pp
   h_e + xan_e => h_c + xan_c  (cytosol)
   Genes: Cgl0824 or Cgl2358

1367. XYLUt2pp
   h_e + xylu_L_e => h_c + xylu_L_c  (cytosol)
   Genes: Cgl0112

1368. XYLUtex
   xylu_L_e <=> xylu_L_c  (cytosol)

1369. FORt2pp
   h_e + for_e => h_c + for_c  (cytosol)

1370. M_4HOXPACt2pp
   h_e + M_4hphac_e => h_c + M_4hphac_c  (cytosol)

1371. ALAt2pp
   h_e + ala_L_e => h_c + ala_L_c  (cytosol)
   Genes: Cgl0470

1372. BUTt2rpp
   h_e + but_e => h_c + but_c  (cytosol)

1373. BZt1pp
   h_e + bz_e => h_c + bz_c  (cytosol)

1374. CD2t3pp
   h_e + cd2_c => h_c + cd2_e  (cytosol)

1375. CD2tpp
   cd2_e => cd2_c  (cytosol)
   Genes: Cgl1434

1376. CD2abcpp
   atp_c + h2o_c + cd2_c => h_c + adp_c + pi_c + cd2_e  (cytosol)

1377. CHLt2pp
   h_e + chol_e => h_c + chol_c  (cytosol)

1378. DACTt3
   h_e + diact_c => h_c + diact_e  (cytosol)

1379. DARBt3ipp
   h_e + arab_D_c => h_c + arab_D_e  (cytosol)

1380. DARBtex
   arab_D_e <=> arab_D_c  (cytosol)

1381. ARABDI
   arab_D_c <=> rbl_D_c  (cytosol)

1382. DDCAt2pp
   h_e + ddca_e => h_c + ddca_c  (cytosol)

1383. FE2t4pp
   h_e + fe2_c + k_e => h_c + k_c + fe2_e  (cytosol)

1384. FE2tpp
   fe2_e => fe2_c  (cytosol)
   Genes: Cgl1434 or Cgl0039

1385. SHCHF
   fe2_c + scl_c => 3 h_c + sheme_c  (cytosol)

1386. FE2abcpp
   atp_c + h2o_c + fe2_e => h_c + adp_c + pi_c + fe2_c  (cytosol)

1387. FE2Gabcpp
   h2o_c + gtp_c + fe2_e => h_c + pi_c + fe2_c + gdp_c  (cytosol)

1388. FUMt2r
   h_e + fum_e => h_c + fum_c  (cytosol)

1389. GLUt2rpp
   h_e + glu_L_e => h_c + glu_L_c  (cytosol)

1390. GLYCLTt2rpp
   h_e + glyclt_e => h_c + glyclt_c  (cytosol)

1391. GLYt2pp
   h_e + gly_e => h_c + gly_c  (cytosol)

1392. GPDDA1pp
   h2o_e + g3pc_e <=> h_e + glyc3p_e + chol_e  (cytosol)
   Genes: Cgl1387 or Cgl2907

1393. CHLabcpp
   atp_c + h2o_c + chol_e => h_c + adp_c + pi_c + chol_c  (cytosol)

1394. GPDDA2pp
   h2o_e + g3pe_e <=> h_e + glyc3p_e + etha_e  (cytosol)
   Genes: Cgl1387 or Cgl2907

1395. GPDDA3pp
   h2o_e + g3ps_e <=> h_e + glyc3p_e + ser_L_e  (cytosol)
   Genes: Cgl1387 or Cgl2907

1396. GPDDA4pp
   h2o_e + g3pg_e <=> h_e + glyc3p_e + glyc_e  (cytosol)
   Genes: Cgl1387 or Cgl2907

1397. GPDDA5pp
   h2o_e + g3pi_e <=> h_e + glyc3p_e + inost_e  (cytosol)
   Genes: Cgl1387 or Cgl2907

1398. HDCAt2pp
   h_e + hdca_e => h_c + hdca_c  (cytosol)

1399. M_2AGPEAT160
   atp_c + hdca_c + M_2agpe160_c => amp_c + ppi_c + pe160_c  (cytosol)

1400. PE160abcpp
   atp_c + h2o_c + pe160_c => h_c + adp_c + pi_c + pe160_e  (cytosol)

1401. PLIPA1E160pp
   h2o_e + pe160_e => h_e + hdca_e + M_2agpe160_e  (cytosol)

1402. M_2AGPE160tipp
   M_2agpe160_e => M_2agpe160_c  (cytosol)

1403. HXANt2r
   h_e + hxan_e => h_c + hxan_c  (cytosol)

1404. LCTSt3ipp
   h_e + lcts_c => h_c + lcts_e  (cytosol)

1405. LACZpp
   h2o_e + lcts_e => glc_D_e + gal_e  (cytosol)

1406. LCTSabc
   atp_c + h2o_c + lcts_e => h_c + adp_c + pi_c + lcts_c  (cytosol)

1407. MELIBt2pp
   h_e + melib_e => h_c + melib_c  (cytosol)

1408. MN2t3pp
   h_e => 2 h_c + mn2_e + mn2_e_h_e  (cytosol)

1409. MN2tpp
   mn2_e => mn2_c  (cytosol)
   Genes: Cgl1434

1410. MNabc
   atp_c + h2o_c + mn2_e => h_c + adp_c + pi_c + mn2_c  (cytosol)

1411. OAO5t3pp
   h_e + udcpo5_c => h_c + udcpo5_e  (cytosol)

1412. OCDCAt2pp
   h_e + ocdca_e => h_c + ocdca_c  (cytosol)

1413. PHENOLt2pp
   h_e + phenol_e => h_c + phenol_c  (cytosol)

1414. PHEPS
   atp_c + h2o_c + phenol_c => 2 h_c + pi_c + amp_c + pphos_c  (cytosol)

1415. PPAt2pp
   h_e + ppa_e => h_c + ppa_c  (cytosol)

1416. RAFFINt2
   h_e + raffin_e => h_c + raffin_c  (cytosol)

1417. RAFH
   h2o_c + raffin_c => fru_c + melib_c  (cytosol)
   Genes: Cgl1116 or Cgl2643

1418. Rbtt2
   h_e + rbt_e => h_c + rbt_c  (cytosol)

1419. INSTabc
   atp_c + h2o_c + inost_e => h_c + adp_c + pi_c + inost_c  (cytosol)

1420. SERt4
   na1_e + ser_L_e => ser_L_c + na1_c  (cytosol)

1421. NAtex
   na1_e <=> na1_c  (cytosol)

1422. NAabcO
   atp_c + h2o_c + na1_c => h_c + adp_c + pi_c + na1_e  (cytosol)

1423. PPAt4pp
   na1_e + ppa_e => na1_c + ppa_c  (cytosol)

1424. PACt3
   na1_e + pac_e <=> na1_c + pac_c  (cytosol)

1425. GLUt4pp
   glu_L_e + na1_e => glu_L_c + na1_c  (cytosol)

1426. PNTOt4pp
   na1_e + pnto_R_e => pnto_R_c + na1_c  (cytosol)

1427. PROt4pp
   na1_e + pro_L_e => pro_L_c + na1_c  (cytosol)
   Genes: Cgl1163

1428. BUTt4pp
   na1_e + but_e => na1_c + but_c  (cytosol)

1429. GLYCLTt4pp
   na1_e + glyclt_e => na1_c + glyclt_c  (cytosol)

1430. THRt4
   na1_e + thr_L_e => na1_c + thr_L_c  (cytosol)

1431. PAPA181pp
   h2o_e + pa181_e => pi_e + M_12dgr181_e  (cytosol)

1432. M_12DGR181tipp
   M_12dgr181_e => M_12dgr181_c  (cytosol)

1433. DAGK181
   atp_c + M_12dgr181_c => h_c + adp_c + pa181_c  (cytosol)

1434. PLIPA2A181pp
   h2o_e + pa181_e => h_e + ocdcea_e + M_1odec11eg3p_e  (cytosol)

1435. LPLIPAL1A181pp
   h2o_e + M_1odec11eg3p_e => h_e + ocdcea_e + glyc3p_e  (cytosol)

1436. PGP141abcpp
   atp_c + h2o_c + pgp141_c => h_c + adp_c + pi_c + pgp141_e  (cytosol)
   Genes: (Cgl1221 and Cgl1222 and Cgl1223) or (Cgl1458 and Cgl1459 and Cgl1460 and Cgl1461)

1437. PGP160abcpp
   atp_c + h2o_c + pgp160_c => h_c + adp_c + pi_c + pgp160_e  (cytosol)
   Genes: (Cgl1221 and Cgl1222 and Cgl1223) or (Cgl1458 and Cgl1459 and Cgl1460 and Cgl1461)

1438. PGPP160p
   h2o_e + pgp160_e => pi_e + pg160_e  (cytosol)

1439. PGP161abcpp
   atp_c + h2o_c + pgp161_c => h_c + adp_c + pi_c + pgp161_e  (cytosol)
   Genes: (Cgl1221 and Cgl1222 and Cgl1223) or (Cgl1458 and Cgl1459 and Cgl1460 and Cgl1461)

1440. PGPP161p
   h2o_e + pgp161_e => pi_e + pg161_e  (cytosol)

1441. PGP180abcpp
   atp_c + h2o_c + pgp180_c => h_c + adp_c + pi_c + pgp180_e  (cytosol)
   Genes: (Cgl1221 and Cgl1222 and Cgl1223) or (Cgl1458 and Cgl1459 and Cgl1460 and Cgl1461)

1442. PGPP180p
   h2o_e + pgp180_e => pi_e + pg180_e  (cytosol)

1443. PGP181abcpp
   atp_c + h2o_c + pgp181_c => h_c + adp_c + pi_c + pgp181_e  (cytosol)
   Genes: (Cgl1221 and Cgl1222 and Cgl1223) or (Cgl1458 and Cgl1459 and Cgl1460 and Cgl1461)

1444. PGPP181p
   h2o_e + pgp181_e => pi_e + pg181_e  (cytosol)

1445. PHEMEabcpp
   atp_c + h2o_c + pheme_c => h_c + adp_c + pi_c + pheme_e  (cytosol)
   Genes: (Cgl1221 and Cgl1222 and Cgl1223) or (Cgl1458 and Cgl1459 and Cgl1460 and Cgl1461)

1446. PROabcpp
   atp_c + h2o_c + pro_L_e => h_c + adp_c + pi_c + pro_L_c  (cytosol)
   Genes: Cgl1419

1447. PROGLYabcpp
   atp_c + h2o_c + progly_e => h_c + adp_c + pi_c + progly_c  (cytosol)

1448. THMabcpp
   atp_c + h2o_c + thm_e => h_c + adp_c + pi_c + thm_c  (cytosol)
   Genes: Cgl1078 and Cgl1079 and Cgl1080

1449. THRabcpp
   atp_c + h2o_c + thr_L_e => h_c + adp_c + pi_c + thr_L_c  (cytosol)

1450. TREabcpp
   atp_c + h2o_c + tre_e => h_c + adp_c + pi_c + tre_c  (cytosol)

1451. TRPabcpp
   atp_c + h2o_c + trp_L_e => h_c + adp_c + pi_c + trp_L_c  (cytosol)

1452. TRPTRS
   atp_c + trp_L_c + trnatrp_c => amp_c + ppi_c + trptrna_c  (cytosol)
   Genes: Cgl0677 and cgtRNA_3546

1453. GLCURT
   trp_L_c + udpglcur_c <=> udp_c + trpglcur_c  (cytosol)

1454. GLCAASE3
   h2o_c + trpglcur_c => h_c + trp_L_c + glcur_c  (cytosol)

1455. RNDR4
   trdrd_c + udp_c => h2o_c + trdox_c + dudp_c  (cytosol)
   Genes: Cgl2525 or Cgl2530

1456. VALabcpp
   atp_c + h2o_c + val_L_e => h_c + adp_c + pi_c + val_L_c  (cytosol)
   Genes: Cgl0930 or Cgl0931 or Cgl0932 or Cgl0934

1457. VALTRS
   atp_c + val_L_c + trnaval_c => amp_c + ppi_c + valtrna_c  (cytosol)
   Genes: (Cgl2376 and cgtRNA_3563) or cgtRNA_3566 or cgtRNA_3568 or cgtRNA_3569

1458. XYLabcpp
   atp_c + h2o_c + xyl_D_e => h_c + adp_c + pi_c + xyl_D_c  (cytosol)

1459. XYLI1
   xyl_D_c <=> xylu_D_c  (cytosol)
   Genes: Cgl0172

1460. XYLK
   atp_c + xylu_D_c => h_c + adp_c + xu5p_D_c  (cytosol)
   Genes: Cgl0112

1461. RPE
   ru5p_D_c <=> xu5p_D_c  (cytosol)
   Genes: Cgl1598

1462. TYRRRpp
   atp_c + h2o_c + tyr_L_e => h_c + adp_c + pi_c + tyr_L_c  (cytosol)

1463. TYRL
   nadph_c + amet_c + tyr_L_c => h_c + nadp_c + dad_5_c + met_L_c + dhgly_c + M_4crsol_c  (cytosol)
   Genes: Cgl2041

1464. TYRTRS
   atp_c + tyr_L_c + trnatyr_c => amp_c + ppi_c + tyrtrna_c  (cytosol)
   Genes: Cgl1406 and cgtRNA_3542

1465. M_4HTHBPNDH
   M_4a_hthptn_c <=> h2o_c + dhptn_c  (cytosol)

1466. ACYPbz
   h2o_c + bzp_c => 2 h_c + pi_c + bz_c  (cytosol)
   Genes: Cgl2066

1467. AHMMPS_1
   h2o_c + air_c => pi_c + 0.5 o2_c + gcald_c + M_4ahmmp_c  (cytosol)

1468. HMPK3
   utp_c + M_4ahmmp_c => h_c + udp_c + M_4ampm_c  (cytosol)

1469. RNDR4b
   grxrd_c + udp_c => h2o_c + grxox_c + dudp_c  (cytosol)
   Genes: Cgl2530

1470. APH120
   h2o_c + ddcap_c => 2 h_c + pi_c + ddca_c  (cytosol)
   Genes: Cgl2066

1471. APH141
   h2o_c + ttdceap_c => 2 h_c + pi_c + ttdcea_c  (cytosol)
   Genes: Cgl2066

1472. M_2AGPEAT141
   atp_c + ttdcea_c + M_2agpe141_c => amp_c + ppi_c + pe141_c  (cytosol)

1473. PE141abcpp
   atp_c + h2o_c + pe141_c => h_c + adp_c + pi_c + pe141_e  (cytosol)

1474. PLIPA1E141pp
   h2o_e + pe141_e => h_e + ttdcea_e + M_2agpe141_e  (cytosol)

1475. M_2AGPE141tipp
   M_2agpe141_e => M_2agpe141_c  (cytosol)

1476. M_2AGPGAT141
   atp_c + ttdcea_c + M_2agpg141_c => amp_c + ppi_c + pg141_c  (cytosol)

1477. PG141abcpp
   atp_c + h2o_c + pg141_c => h_c + adp_c + pi_c + pg141_e  (cytosol)

1478. PLIPA1G141pp
   h2o_e + pg141_e => h_e + ttdcea_e + M_2agpg141_e  (cytosol)

1479. M_2AGPG141tipp
   M_2agpg141_e => M_2agpg141_c  (cytosol)

1480. APH160
   h2o_c + hdcap_c => 2 h_c + pi_c + hdca_c  (cytosol)
   Genes: Cgl2066

1481. APH161
   h2o_c + hdceap_c => 2 h_c + pi_c + hdcea_c  (cytosol)
   Genes: Cgl2066

1482. M_2AGPEAT161
   atp_c + hdcea_c + M_2agpe161_c => amp_c + ppi_c + pe161_c  (cytosol)

1483. PE161abcpp
   atp_c + h2o_c + pe161_c => h_c + adp_c + pi_c + pe161_e  (cytosol)

1484. PLIPA1E161pp
   h2o_e + pe161_e => h_e + hdcea_e + M_2agpe161_e  (cytosol)

1485. M_2AGPE161tipp
   M_2agpe161_e => M_2agpe161_c  (cytosol)

1486. HDCEAt
   hdcea_e <=> hdcea_c  (cytosol)

1487. APH180
   h2o_c + ocdcap_c => 2 h_c + pi_c + ocdca_c  (cytosol)
   Genes: Cgl2066

1488. APH181
   h2o_c + ocdceap_c => 2 h_c + pi_c + ocdcea_c  (cytosol)
   Genes: Cgl2066

1489. BGLA
   h2o_c + cellb_c => 2 glc_D_c  (cytosol)
   Genes: Cgl0317

1490. BUTSO3abcpp
   atp_c + h2o_c + butso3_e => h_c + adp_c + pi_c + butso3_c  (cytosol)

1491. CDGUNPD
   h2o_c + cdigmp_c => h_c + M_5pg35pg_c  (cytosol)

1492. LDGUNPD
   h2o_c + M_5pg35pg_c => h_c + 2 gmp_c  (cytosol)

1493. CYSLYSL
   h2o_c + cysi_L_c => pyr_c + nh4_c + thcys_c  (cytosol)
   Genes: Cgl2309

1494. DNADDP
   h2o_c + dnad_c => 2 h_c + amp_c + nicrnt_c  (cytosol)
   Genes: Cgl0778

1495. NT5C
   h2o_c + nicrnt_c => pi_c + nicrns_c  (cytosol)
   Genes: Cgl0023 or Cgl0328 or Cgl2256

1496. NICRNS
   atp_c + nicrns_c => h_c + adp_c + nicrnt_c  (cytosol)

1497. DRIBabc
   atp_c + h2o_c + drib_e => h_c + adp_c + pi_c + drib_c  (cytosol)

1498. ENTERES2
   3 h2o_c + feenter_c => 3 h_c + fe3_c + 3 M_23dhbzs_c  (cytosol)

1499. ETHSO3abcpp
   atp_c + h2o_c + ethso3_e => h_c + adp_c + pi_c + ethso3_c  (cytosol)

1500. F1PP
   h2o_c + f1p_c => pi_c + fru_c  (cytosol)
   Genes: Cgl1936

1501. FACOAE100
   h2o_c + dcacoa_c => h_c + coa_c + dca_c  (cytosol)

1502. FACOAE140
   h2o_c + tdcoa_c => h_c + coa_c + ttdca_c  (cytosol)

1503. FACOAE141
   h2o_c + tdecoa_c => h_c + coa_c + ttdcea_c  (cytosol)

1504. FACOAE160
   h2o_c + pmtcoa_c => h_c + coa_c + hdca_c  (cytosol)

1505. FACOAE180
   h2o_c + stcoa_c => h_c + coa_c + ocdca_c  (cytosol)

1506. FACOAE80
   h2o_c + occoa_c => h_c + coa_c + octa_c  (cytosol)

1507. FE3Gabcpp
   h2o_c + gtp_c + fe3_e => h_c + pi_c + fe3_c + gdp_c  (cytosol)

1508. FEENTER2tpp
   atp_c + h2o_c + enter_c => h_c + adp_c + pi_c + enter_e  (cytosol)

1509. FEENTERabcpp
   atp_c + h2o_c + feenter_e => h_c + adp_c + pi_c + feenter_c  (cytosol)

1510. FUMAH
   h2o_c + fumpyr_c => h_c + pyr_c + fum_c  (cytosol)
   Genes: Cgl3022

1511. GLYabcpp
   atp_c + h2o_c + gly_e => h_c + adp_c + pi_c + gly_c  (cytosol)

1512. GTPCII
   3 h2o_c + gtp_c => 2 h_c + ppi_c + for_c + M_25dhpp_c  (cytosol)
   Genes: Cgl1595

1513. GTPH1
   2 h2o_c + gtp_c => 2 h_c + 2 pi_c + gmp_c  (cytosol)

1514. GTPHL
   h2o_c + gtp_c <=> fapnt_c  (cytosol)
   Genes: Cgl2695

1515. HG2abcpp
   atp_c + h2o_c + hg2_c => h_c + adp_c + pi_c + hg2_e  (cytosol)

1516. HGt
   hg2_e <=> hg2_c  (cytosol)

1517. HXAD
   h2o_c + chitob_c => 2 acgam_c  (cytosol)
   Genes: Cgl2852

1518. ACGAtex
   acgam_e <=> acgam_c  (cytosol)

1519. ISETACabcpp
   atp_c + h2o_c + isetac_e => h_c + adp_c + pi_c + isetac_c  (cytosol)

1520. MALTHPabc
   atp_c + h2o_c + malthp_e => h_c + adp_c + pi_c + malthp_c  (cytosol)

1521. MALTHXabcpp
   atp_c + h2o_c + malthx_e => h_c + adp_c + pi_c + malthx_c  (cytosol)

1522. MALTPTabc
   atp_c + h2o_c + maltpt_e => h_c + adp_c + pi_c + maltpt_c  (cytosol)

1523. MALTTRabc
   atp_c + h2o_c + malttr_e => h_c + adp_c + pi_c + malttr_c  (cytosol)

1524. MALTTTRabc
   atp_c + h2o_c + maltttr_e => h_c + adp_c + pi_c + maltttr_c  (cytosol)

1525. MI4PP
   h2o_c + mi4p_D_c => pi_c + inost_c  (cytosol)
   Genes: Cgl1909 or Cgl2095

1526. MMHTASE
   h2o_c + M_2mm_c => r3mmal_c  (cytosol)
   Genes: Cgl1315 or Cgl1316

1527. MSO3abc
   atp_c + h2o_c + mso3_e => h_c + adp_c + pi_c + mso3_c  (cytosol)

1528. NABTNO
   h2o_c + nad_c + n4abutn_c => 2 h_c + nadh_c + M_4aabutn_c  (cytosol)
   Genes: Cgl0546 or Cgl2668

1529. NODOx
   nadh_c + 2 o2_c + 2 no_c => h_c + nad_c + 2 no3_c  (cytosol)

1530. MTHFD2i
   nad_c + mlthf_c => nadh_c + methf_c  (cytosol)

1531. NADN
   h2o_c + nad_c => h_c + ncam_c + adprib_c  (cytosol)
   Genes: Cgl0644

1532. NADTRHD
   nad_c + nadph_c => nadh_c + nadp_c  (cytosol)

1533. SHCHD2
   nad_c + dscl_c => h_c + nadh_c + scl_c  (cytosol)

1534. NO3tex
   no3_e <=> no3_c  (cytosol)
   Genes: Cgl1190 or Cgl1277 or Cgl1287

1535. NACODA
   h2o_c + acg5sa_c => ac_c + glu5sa_c  (cytosol)

1536. NMNDA
   h2o_c + nmn_c => nh4_c + nicrnt_c  (cytosol)
   Genes: Cgl1963

1537. NMNHYD
   h2o_c + nmn_c => pi_c + rnam_c  (cytosol)
   Genes: Cgl0023 or Cgl0328 or Cgl2256

1538. RNMK
   atp_c + rnam_c => h_c + adp_c + nmn_c  (cytosol)

1539. NMNN
   h2o_c + nmn_c => h_c + r5p_c + ncam_c  (cytosol)

1540. NO3abcpp
   atp_c + h2o_c + no3_e => h_c + adp_c + pi_c + no3_c  (cytosol)

1541. OPAH
   atp_c + 2 h2o_c + M_5oxpro_c => h_c + adp_c + pi_c + glu_L_c  (cytosol)
   Genes: Cgl1004

1542. HMPK4
   gtp_c + M_4ahmmp_c => h_c + gdp_c + M_4ampm_c  (cytosol)

1543. PPPGO
   1.5 o2_c + pppg9_c => 3 h2o_c + ppp9_c  (cytosol)
   Genes: Cgl0436

1544. PG120abcpp
   atp_c + h2o_c + pg120_c => h_c + adp_c + pi_c + pg120_e  (cytosol)

1545. PG140abcpp
   atp_c + h2o_c + pg140_c => h_c + adp_c + pi_c + pg140_e  (cytosol)

1546. PG160abcpp
   atp_c + h2o_c + pg160_c => h_c + adp_c + pi_c + pg160_e  (cytosol)

1547. PG161abcpp
   atp_c + h2o_c + pg161_c => h_c + adp_c + pi_c + pg161_e  (cytosol)

1548. PG180abcpp
   atp_c + h2o_c + pg180_c => h_c + adp_c + pi_c + pg180_e  (cytosol)

1549. PG181abcpp
   atp_c + h2o_c + pg181_c => h_c + adp_c + pi_c + pg181_e  (cytosol)

1550. PGPP120
   h2o_c + pgp120_c => pi_c + pg120_c  (cytosol)

1551. PGPP140
   h2o_c + pgp140_c => pi_c + pg140_c  (cytosol)

1552. PGPP160
   h2o_c + pgp160_c => pi_c + pg160_c  (cytosol)

1553. PGPP161
   h2o_c + pgp161_c => pi_c + pg161_c  (cytosol)

1554. PGPP180
   h2o_c + pgp180_c => pi_c + pg180_c  (cytosol)

1555. PGPP181
   h2o_c + pgp181_c => pi_c + pg181_c  (cytosol)

1556. PLCD
   h2o_c + ptd1ino160_c => h_c + mi1p_D_c + M_12dgr160_c  (cytosol)

1557. DAGK160
   atp_c + M_12dgr160_c => h_c + adp_c + pa160_c  (cytosol)

1558. PTRCabcpp
   atp_c + h2o_c + ptrc_e => h_c + adp_c + pi_c + ptrc_c  (cytosol)

1559. RHCYS
   h2o_c + rhcys_c => hcys_L_c + rib_D_c  (cytosol)

1560. SFH
   h2o_c + stys_c => fru_c + mnt_c  (cytosol)
   Genes: Cgl1116 or Cgl2643

1561. SO3abcpp
   atp_c + h2o_c + so3_e => h_c + adp_c + pi_c + so3_c  (cytosol)

1562. SUCR
   h2o_c + sucr_c => glc_D_c + fru_c  (cytosol)
   Genes: Cgl1116 or Cgl2643

1563. SULFACabcpp
   atp_c + h2o_c + sulfac_e => h_c + adp_c + pi_c + sulfac_c  (cytosol)

1564. TAURabc
   atp_c + h2o_c + taur_e => h_c + adp_c + pi_c + taur_c  (cytosol)

1565. GGTP1
   glu5pept_c + taur_c <=> glu5t_c + peptide_c  (cytosol)
   Genes: Cgl0954

1566. TRPAS1
   h2o_c + cys_L_c => h_c + pyr_c + nh4_c + h2s_c  (cytosol)
   Genes: Cgl2309

1567. CYST_II
   h2s_c + pser_L_c => pi_c + cys_L_c  (cytosol)
   Genes: Cgl2562

1568. TSULabcpp
   atp_c + h2o_c + tsul_e => h_c + adp_c + pi_c + tsul_c  (cytosol)

1569. CYANSTpp
   cyan_c + tsul_c => h_c + so3_c + tcynt_c  (cytosol)
   Genes: Cgl0701 or Cgl1424 or Cgl2775 or Cgl0054 or Cgl0055

1570. SLCYSS
   acser_c + tsul_c => ac_c + scys_L_c  (cytosol)

1571. UREAabcpp
   atp_c + h2o_c + urea_e => h_c + adp_c + pi_c + urea_c  (cytosol)

1572. UREAtpp
   urea_e <=> urea_c  (cytosol)
   Genes: Cgl0087 and Cgl0088 and Cgl0089 and Cgl0090

1573. O2tpp
   o2_e <=> o2_c  (cytosol)

1574. DHNPTO
   o2_c + dhnpt_c => for_c + gcald_c + dhxpt_c  (cytosol)
   Genes: Cgl2693

1575. NODOy
   nadph_c + 2 o2_c + 2 no_c => h_c + nadp_c + 2 no3_c  (cytosol)

1576. HETZK
   atp_c + M_4mhetz_c => h_c + adp_c + M_4mpetz_c  (cytosol)
   Genes: Cgl1464

1577. M_5FTHFC
   atp_c + M_5fthf_c => adp_c + pi_c + mlthf_c  (cytosol)

1578. PAPA180pp
   h2o_e + pa180_e => pi_e + M_12dgr180_e  (cytosol)

1579. M_12DGR180tipp
   M_12dgr180_e => M_12dgr180_c  (cytosol)

1580. DAGK180
   atp_c + M_12dgr180_c => h_c + adp_c + pa180_c  (cytosol)

1581. LPLIPAL1A160pp
   h2o_e + M_1hdecg3p_e => h_e + hdca_e + glyc3p_e  (cytosol)

1582. LPLIPAL1E140pp
   h2o_e + M_1agpe140_e => h_e + ttdca_e + g3pe_e  (cytosol)

1583. MDDCP1pp
   h2o_e + murein5px4p_e => ala_D_e + murein4px4p_e  (cytosol)

1584. MDDEP1pp
   h2o_e + murein4px4p_e => murein4p4p_e  (cytosol)

1585. MLDCP1Bpp
   h2o_e + murein4p4p_e => ala_D_e + murein4p3p_e  (cytosol)

1586. MLTGY2pp
   murein4p3p_e => anhgm3p_e + anhgm4p_e  (cytosol)

1587. MDDCP2pp
   h2o_e + murein5px4px4p_e => ala_D_e + murein4px4px4p_e  (cytosol)

1588. MDDEP4pp
   h2o_e + murein4px4px4p_e => murein4px4p4p_e  (cytosol)

1589. MLTGY4pp
   murein4px4p4p_e => murein4px4p_e + anhgm4p_e  (cytosol)

1590. MDDEP3pp
   h2o_e + murein5px4p_e => murein5p4p_e  (cytosol)

1591. MLDEP2pp
   h2o_e + murein5px3p_e => murein5p3p_e  (cytosol)

1592. PAPA140pp
   h2o_e + pa140_e => pi_e + M_12dgr140_e  (cytosol)

1593. M_12DGR140tipp
   M_12dgr140_e => M_12dgr140_c  (cytosol)

1594. DAGK140
   atp_c + M_12dgr140_c => h_c + adp_c + pa140_c  (cytosol)

1595. PAPA161pp
   h2o_e + pa161_e => pi_e + M_12dgr161_e  (cytosol)

1596. M_12DGR161tipp
   M_12dgr161_e => M_12dgr161_c  (cytosol)

1597. DAGK161
   atp_c + M_12dgr161_c => h_c + adp_c + pa161_c  (cytosol)

1598. PLIPA1E120pp
   h2o_e + pe120_e => h_e + ddca_e + M_2agpe120_e  (cytosol)

1599. M_2AGPE120tipp
   M_2agpe120_e => M_2agpe120_c  (cytosol)

1600. DDCAtexi
   ddca_e => ddca_c  (cytosol)

1601. PLIPA2A160pp
   h2o_e + pa160_e => h_e + hdca_e + M_1hdecg3p_e  (cytosol)

1602. PLIPA2E140pp
   h2o_e + pe140_e => h_e + ttdca_e + M_1agpe140_e  (cytosol)

1603. DHORD2
   q8_c + dhor_S_c => q8h2_c + orot_c  (cytosol)
   Genes: Cgl1518

1604. LDH_D2
   q8_c + lac_D_c => pyr_c + q8h2_c  (cytosol)
   Genes: Cgl0901

1605. RNA
   1.9309 atp_c + 0.6972 ctp_c + 1.0161 gtp_c + 0.7062 utp_c => 1.243 h_c + 1.243 adp_c + 1.8644 h2o_c + 3.1074 ppi_c + rna_c  (cytosol)

1606. ADOCBIK2
   gtp_c + adocbi_c => h_c + adocbip_c + gdp_c  (cytosol)
   Genes: Cgl2199

1607. DGUNC
   2 gtp_c => 2 ppi_c + cdigmp_c  (cytosol)

1608. GUACYC
   gtp_c => ppi_c + M_35cgmp_c  (cytosol)
   Genes: Cgl0311

1609. DHORD5
   mqn8_c + dhor_S_c => mql8_c + orot_c  (cytosol)
   Genes: Cgl1518

1610. THIORDXi
   trdrd_c + h2o2_c => 2 h2o_c + trdox_c  (cytosol)

1611. ACBCP
   accoa_c + cbccp_c <=> malcoa_c + bccp_c  (cytosol)
   Genes: Cgl0836 or Cgl2495

1612. OACT
   accoa_c + udcpo4_c => coa_c + udcpo5_c  (cytosol)

1613. RNTR4c
   utp_c + fldrd_c => h2o_c + dutp_c + fldox_c  (cytosol)
   Genes: Cgl0205

1614. ARBTptspp
   pep_c + arbt_e => pyr_c + arbt6p_c  (cytosol)
   Genes: Cgl2470

1615. ASCBptspp
   pep_c + ascb_L_e => pyr_c + ascb6p_c  (cytosol)
   Genes: Cgl3037 or Cgl2470

1616. CHTBSptspp
   pep_c + chtbs_e => pyr_c + chtbs6p_c  (cytosol)
   Genes: Cgl1933

1617. FRUpts2pp
   pep_c + fru_e => pyr_c + f6p_c  (cytosol)
   Genes: Cgl1933

1618. GALTptspp
   pep_c + galt_e => pyr_c + galt1p_c  (cytosol)
   Genes: Cgl1933

1619. GAMptspp
   pep_c + gam_e => pyr_c + gam6p_c  (cytosol)
   Genes: Cgl1933

1620. MALTptspp
   malt_e + pep_c => pyr_c + malt6p_c  (cytosol)
   Genes: Cgl1933

1621. TREptspp
   pep_c + tre_e => pyr_c + tre6p_c  (cytosol)
   Genes: Cgl1933 or Cgl2875 or Cgl2878

1622. FRUptspp
   pep_c + fru_e => pyr_c + f1p_c  (cytosol)

1623. APCS
   ametam_c + M_15dap_c => h_c + M_5mta_c + na15dap_c  (cytosol)
   Genes: Cgl2702

1624. DCMPtex
   dcmp_e <=> dcmp_c  (cytosol)

1625. UPP3MT
   2 amet_c + uppg3_c => h_c + 2 ahcys_c + dscL_c  (cytosol)
   Genes: Cgl0429 or Cgl1998

1626. CPPPGO2
   2 amet_c + cpppg3_c => 2 co2_c + 2 dad_5_c + 2 met_L_c + pppg9_c  (cytosol)
   Genes: Cgl2292

1627. OMBZLM
   amet_c + M_2ombzl_c => h_c + ahcys_c + M_2ommbl_c  (cytosol)
   Genes: Cgl0471

1628. DHNAOT
   dhna_c + octdp_c => h_c + co2_c + ppi_c + M_2dmmq8_c  (cytosol)

1629. ARATH
   0.71115 udpgal_c + 6.6402 udpara_c => 7.3514 udp_c + arabino_c  (cytosol)

1630. PAPSR
   trdrd_c + paps_c => 2 h_c + pap_c + trdox_c + so3_c  (cytosol)
   Genes: Cgl2816

1631. METSOXR1
   trdrd_c + metsox_S_L_c => h2o_c + met_L_c + trdox_c  (cytosol)
   Genes: Cgl3091 or Cgl2926

1632. METSOXR2
   trdrd_c + metsox_R_L_c => h2o_c + met_L_c + trdox_c  (cytosol)

1633. TMDK1
   atp_c + thymd_c => h_c + adp_c + dtmp_c  (cytosol)

1634. GLYALDtpp
   glyald_e <=> glyald_c  (cytosol)

1635. DHAtpp
   dha_e <=> dha_c  (cytosol)

1636. UDPG4E
   udpg_c <=> udpgal_c  (cytosol)
   Genes: Cgl0323 or Cgl1921

1637. UDPGALM
   udpgal_c => udpgalfur_c  (cytosol)
   Genes: Cgl2888

1638. DHNPTE
   dhnpt_c <=> dhmpt_c  (cytosol)
   Genes: Cgl2693

1639. INSCR
   atp_c + M_2ins_c => 2 h_c + adp_c + dhap_c + msa_c  (cytosol)

1640. GLDBRAN2
   bglycogen_c => glycogen_c  (cytosol)

1641. CTECOAI6
   tdecoa_c <=> td2coa_c  (cytosol)

1642. OCTDPS
   5 ipdp_c + frdp_c => 5 ppi_c + octdp_c  (cytosol)
   Genes: Cgl0473

1643. DCPDPS
   7 ipdp_c + frdp_c => 7 ppi_c + decdp_tb_c  (cytosol)

1644. UDPDPS2
   ipdp_c + decdp_tb_c => ppi_c + udcpdp_c  (cytosol)

1645. DPPS
   7 ipdp_c + frdp_c => 7 ppi_c + decdp_c  (cytosol)

1646. UDPDPS
   ipdp_c + decdp_c => ppi_c + udcpdp_c  (cytosol)

1647. IPDDI
   ipdp_c <=> dmpp_c  (cytosol)
   Genes: Cgl2305

1648. LYSTRS
   atp_c + lys_L_c + trnalys_c => amp_c + ppi_c + lystrna_c  (cytosol)
   Genes: (Cgl2687 and cgtRNA_3577) or cgtRNA_3578 or cgtRNA_3585

1649. UDG4EP
   dtdpglu_c <=> dtdpgal_c  (cytosol)

1650. ACSERtex
   acser_e <=> acser_c  (cytosol)

1651. BTSr
   dtbt_c + s_c => 2 h_c + btn_c  (cytosol)

1652. PSERtex
   pser_L_e <=> pser_L_c  (cytosol)
   Genes: Cgl0296 or Cgl0575 or Cgl0876 or Cgl1093

1653. DHAD1
   M_23dhmb_c => h2o_c + M_3mob_c  (cytosol)
   Genes: Cgl1268

1654. MCTP1App
   murein5p5p_c => ala_D_c + murein5px4p_c  (cytosol)
   Genes: Cgl2986 and Cgl0043

1655. MCTP1Bpp
   murein5p5p_c => alaala_c + murein5px3p_c  (cytosol)
   Genes: Cgl2986

1656. MCTP2App
   murein5p5p5p_c => 2 ala_D_c + murein5px4px4p_c  (cytosol)
   Genes: Cgl2986

1657. ACNML
   acnam_c => pyr_c + acmana_c  (cytosol)
   Genes: Cgl2646

1658. ACMANAtex
   acmana_e <=> acmana_c  (cytosol)

1659. LYXI
   lyx_L_c => xylu_L_c  (cytosol)

1660. M_3AMPtex
   M_3amp_e <=> M_3amp_c  (cytosol)

1661. M_3CMPtex
   M_3cmp_e <=> M_3cmp_c  (cytosol)

1662. M_3GMPtex
   M_3gmp_e <=> M_3gmp_c  (cytosol)

1663. M_3UMPtex
   M_3ump_e <=> M_3ump_c  (cytosol)

1664. ACACtex
   acac_e <=> acac_c  (cytosol)

1665. CLt3_2pp
   2 cl_e => h_c + 2 cl_c  (cytosol)

1666. CLtex
   cl_e <=> cl_c  (cytosol)

1667. CYANtex
   cyan_e <=> cyan_c  (cytosol)

1668. MCPST
   cyan_c + mercppyr_c => h_c + pyr_c + tcynt_c  (cytosol)
   Genes: Cgl0701 or Cgl1424 or Cgl2775

1669. DMSOtex
   dmso_e <=> dmso_c  (cytosol)

1670. ETOHtrpp
   etoh_e <=> etoh_c  (cytosol)

1671. GAMtex
   gam_e <=> gam_c  (cytosol)

1672. NACtpp
   nac_e => nac_c  (cytosol)

1673. NOtex
   no_e <=> no_c  (cytosol)

1674. O2Stex
   o2s_e <=> o2s_c  (cytosol)

1675. PYDXtpp
   pydx_e => pydx_c  (cytosol)

1676. AROH
   Largn_c => h2o_c + co2_c + phe_L_c  (cytosol)
   Genes: Cgl2899

1677. GUI2
   galur_c <=> tagur_c  (cytosol)
   Genes: Cgl2484

1678. MMHL
   M_2mm_R_c => h2o_c + M_2mm_c  (cytosol)
   Genes: Cgl1315 or Cgl1316

1679. MNNH
   mana_c => h2o_c + M_2ddglcn_c  (cytosol)

1680. St
   s_e <=> s_c  (cytosol)

1681. MPTG
   2 uaagmda_c => 2 h_c + 2 udcpdp_c + murein5p5p_e  (cytosol)
   Genes: Cgl0245 or Cgl0246 or Cgl2986 or Cgl0325 or Cgl0327 or Cgl0349

1682. MPTG2
   uaagmda_c + murein5p5p_e => h_c + udcpdp_c + murein5p5p5p_e  (cytosol)
   Genes: Cgl0245 or Cgl0246 or Cgl2986 or Cgl0325 or Cgl0327 or Cgl0349

1683. NO3t7pp
   no3_e + no2_c => no2_e + no3_c  (cytosol)
   Genes: Cgl1190

1684. T2DECAI
   tdec2eACP_c <=> cdec3eACP_c  (cytosol)

1685. PHEMEtiex
   pheme_c => pheme_e  (cytosol)

1686. M_4HTHRK
   atp_c + M_4hthr_c => h_c + adp_c + phthr_c  (cytosol)

1687. GTPHDR
   ptp_c <=> dattoo_c  (cytosol)
   Genes: Cgl2695